curated_model_2017_09_19_13:24:49 (gulermalaria/iPfal17_curation): genome-scale metabolic model of an organism or community that the file does not name
File curated_model_2017_09_19_13:24:49.xml in the GitHub repository gulermalaria/iPfal17_curation.

The model has 1203 reactions, 1015 metabolites and 482 genes. Metabolites by compartment: cytoplasm 571, extracellular 203, apicoplast 151, mitochondria 88, fv 2.
The model file names no subsystems; reactions are grouped by the subsystem or pathway that their identifiers have in BiGG, VMH, KEGG or MetaCyc, so a group may be only a fragment of its pathway.

Subsystems (reactions, genes):
- Reactions with no subsystem: 332, 223
- Transport: 199, 41
- Glycerophospholipid metabolism: 137, 20
- Exchange and demand reactions: 89, 0
- Exchange/demand reaction: 83, 0
- Transport, extracellular: 82, 16
- Nucleotide Salvage Pathway: 52, 28
- Cofactor and Prosthetic Group Biosynthesis: 45, 38
- tRNA charging: 22, 36
- Purine and Pyrimidine Biosynthesis: 14, 19
- Glycolysis / Gluconeogenesis: 12, 17
- Tyrosine, Tryptophan, and Phenylalanine Metabolism: 10, 8
- Alternate Carbon Metabolism: 10, 9
- Arginine and proline metabolism: 8, 7
- Pentose phosphate pathway: 7, 5
- N-Glycan biosynthesis: 6, 6
- Inositol phosphate metabolism: 6, 4
- Glutamate metabolism: 5, 5
- Cell Envelope Biosynthesis: 5, 4
- Sphingolipid metabolism: 5, 6
- Anaplerotic Reactions: 4, 4
- Folate Metabolism: 4, 3
- Oxidative Phosphorylation: 4, 3
- Glycosylphosphatidylinositol (GPI)-anchor biosynthesis: 4, 2
- Nucleotides: 4, 3
- Fructose and mannose metabolism: 3, 4
- Methylglyoxal Metabolism: 3, 5
- Fatty Acid Metabolism: 3, 2
- Valine, leucine, and isoleucine metabolism: 3, 0
- Alanine and Aspartate Metabolism: 2, 2
- Amino acids and related molecules: 2, 2
- Threonine and Lysine Metabolism: 2, 3
- Methionine Metabolism: 2, 2
- Aminosugars metabolism: 2, 1
- Membrane Lipid Metabolism: 2, 1
- Pyruvate metabolism: 2, 1
- Thiamine metabolism: 2, 2
- Inorganic Ion Transport and Metabolism: 2, 1
- Fatty acid biosynthesis: 2, 1
- Cofactor and Prosthetic Group Metabolism: 2, 1
- Glutathione metabolism: 2, 1
- Glycine and Serine Metabolism: 2, 1
- Urea cycle/amino group metabolism: 1, 1
- Selenoamino acid metabolism: 1, 1
- Tetrahydrobiopterin: 1, 1
- NAD Metabolism: 1, 1
- Vitamin B6 metabolism: 1, 1
- Glycoprotein Metabolism: 1, 1
- Cholesterol metabolism: 1, 1
- Terpenoid backbone biosynthesis: 1, 0
- Biomass and maintenance functions: 1, 0
- Transport, Inner Membrane: 1, 0
- Nucleotides and nucleic acids: 1, 1
- Transport, mitochondria: 1, 0
- Butanoate metabolism: 1, 1
- Purine metabolism: 1, 2
- Citric Acid Cycle: 1, 1
- Histidine metabolism: 1, 2

Biomass reaction biomass: 0.000223 10_Formyltetrahydrofolate [cytoplasm] + 0.000223 2 Octaprenyl 6 hydroxyphenol [mitochondria] + 0.01 2_Oxoglutarate [cytoplasm] + 0.1364 L_Alanine [cytoplasm] + 0.000223 S Adenosyl L methionine [cytoplasm] + 0.1349 L_Arginine [cytoplasm] + 0.6245 L_Asparagine [cytoplasm] + 0.2994 L_Aspartate [cytoplasm] + 60.01 ATP [cytoplasm] + 0.000576 Coenzyme_A [cytoplasm] + 0.0437 CTP [cytoplasm] + 0.0674 L_Cysteine [cytoplasm] + 0.02721 dATP [cytoplasm] + 0.00655 dCTP [cytoplasm] + 0.00655 dGTP [cytoplasm] + 0.02721 dTTP [cytoplasm] + 0.000223 Flavin adenine dinucleotide oxidized [cytoplasm] + 0.007106 Fe2 [cytoplasm] + 0.007106 Fe3 [cytoplasm] + 0.1353 L_Glutamine [cytoplasm] + 0.3505 L_Glutamate [cytoplasm] + 0.1827 Glycine [cytoplasm] + 0.003 Oxidized_glutathione [cytoplasm] + 0.087 Reduced_glutathione [cytoplasm] + 0.06241 GTP [cytoplasm] + 54.462 H2O [cytoplasm] + 0.1 hemozoin [extracellular] + 0.1063 L_Histidine [cytoplasm] + 0.3566 L_Isoleucine [cytoplasm] + 0.01 L_Lactate [extracellular] + 0.3405 L_Leucine [cytoplasm] + 0.1 lipid [cytoplasm] + 0.5124 L_Lysine [cytoplasm] + 0.01 L_Malate [cytoplasm] + 0.1019 L_Methionine [cytoplasm] + 0.000223 5 10 Methylenetetrahydrofolate [cytoplasm] + 0.001831 Nicotinamide adenine dinucleotide [cytoplasm] + 0.000447 Nicotinamide adenine dinucleotide phosphate [cytoplasm] + 0.011843 Ammonium [cytoplasm] + 0.1823 L_Phenylalanine [cytoplasm] + 0.000223 Protoheme [mitochondria] + 0.1085 L_Proline [cytoplasm] + 0.1 protein [cytoplasm] + 0.0479 Putrescine [cytoplasm] + 0.000223 Pyridoxal 5 phosphate [cytoplasm] + 0.000223 Riboflavin [cytoplasm] + 0.3055 L_Serine [cytoplasm] + 0.003948 Sulfate [cytoplasm] + 0.00959 Spermidine [cytoplasm] + 0.000223 5 6 7 8 Tetrahydrofolate [cytoplasm] + 0.000223 Thiamine_diphosphate [cytoplasm] + 0.2045 L_Threonine [cytoplasm] + 0.02095 L_Tryptophan [cytoplasm] + 0.1379 L_Tyrosine [cytoplasm] + 0.2219 UTP [cytoplasm] + 0.203 L_Valine [cytoplasm] => 59.81 ADP [cytoplasm] + Biomass: total [cytoplasm] + 59.81 H [cytoplasm] + 59.806 Phosphate [cytoplasm] + 0.7739 Diphosphate [cytoplasm]